Metabolism of xenobiotics by cytochrome P450 in Gardnerella vaginalis
Subsystem of 2702.328 (emmamglass/Gardnerella_Pangenome), a genome-scale metabolic model of Gardnerella vaginalis. It holds 20 reactions and 2 genes.
The model file names no subsystems; reactions are grouped by the subsystem or pathway that their identifiers have in BiGG, VMH, KEGG or MetaCyc, so a group may be only a fragment of its pathway.
Gene identifiers with a prefix, such as abs:AZOBR_p1130155, appear to be sequence matches in KEGG and can belong to other species.

1. glutathione-S-transferase, EC 2.5.1.18
   GSH + 2,3-Epoxyaflatoxin B1 <-> Aflatoxin B1exo-8,9-epoxide-GSH  (cytosol)
   Genes: abs:AZOBR_p1130155

2. 1,1-Dichloroethylene-Epoxide:Glutathione S-(Chloroepoxyethyl)Transferase [2-(S-Glutathionyl)Acetyl-Chloride-Forming], EC 2.5.1.18
   2,2-Dichlorooxirane + GSH <-> 2-(S-Glutathionyl)acetyl chloride + H+ + Cl-  (cytosol)
   Genes: abs:AZOBR_p1130155

3. Trichloroethene:Glutathione S-(1,2-Dichlorovinyl)Transferase, EC 2.5.1.18
   TCE + GSH <-> DCVG + H+ + Cl-  (cytosol)
   Genes: abs:AZOBR_p1130155

4. 2-(S-Glutathionyl)Acetyl-Chloride:Glutathione 2-(S-Glutathionyl)Acetyltransferase, EC 2.5.1.18
   GSH + 2-(S-Glutathionyl)acetyl chloride <-> 2-(S-Glutathionyl)acetyl glutathione + H+ + Cl-  (cytosol)
   Genes: abs:AZOBR_p1130155

5. Chloroacetyl-Chloride:Glutathione S-Chloroacetyltransferase, EC 2.5.1.18
   Chloroacetyl chloride + GSH <-> S-(2-Chloroacetyl)glutathione + H+ + Cl-  (cytosol)
   Genes: abs:AZOBR_p1130155

6. 1-Nitro-5-Hydroxy-6-Glutathionyl-5,6-Dihydronaphthalene Glutathione-Lyase (Epoxide-Forming), EC 2.5.1.18
   1-Nitronaphthalene-5,6-oxide + GSH <-> 1-Nitro-5-hydroxy-6-glutathionyl-5,6-dihydronaphthalene  (cytosol)
   Genes: abs:AZOBR_p1130155

7. 1-Nitro-7-Hydroxy-8-Glutathionyl-7,8-Dihydronaphthalene Glutathione-Lyase (Epoxide-Forming), EC 2.5.1.18
   1-Nitronaphthalene-7,8-oxide + GSH <-> 1-Nitro-7-hydroxy-8-glutathionyl-7,8-dihydronaphthalene  (cytosol)
   Genes: abs:AZOBR_p1130155

8. 2,3-Dihydro-2-S-Glutathionyl-3-Hydroxy Bromobenzene Glutathione-Lyase (Epoxide-Forming), EC 2.5.1.18
   Bromobenzene-2,3-oxide + GSH <-> 2,3-Dihydro-2-S-glutathionyl-3-hydroxy bromobenzene  (cytosol)
   Genes: abs:AZOBR_p1130155

9. 7,8-dihydro-7-hydroxy-8-S-glutathionyl-benzo[a]pyrene hydrolase, EC 2.5.1.18
   Benzo[a]pyrene-cis-7,8-dihydrodiol + GSH <-> 7,8-Dihydro-7-hydroxy-8-S-glutathionyl-benzo[a]pyrene + H2O  (cytosol)
   Genes: abs:AZOBR_p1130155

10. (1S)-Hydroxy-(2S)-Glutathionyl-1,2-Dihydronaphthalene Glutathione-Lyase (Epoxide-Forming), EC 2.5.1.18
   (1S,2R)-Naphthalene epoxide + GSH <-> (1S)-Hydroxy-(2S)-glutathionyl-1,2-dihydronaphthalene  (cytosol)
   Genes: abs:AZOBR_p1130155

11. S-(2,2-Dichloro-1-Hydroxy)Ethyl-Glutathione 2,2-Dichloroacetaldehyde-Lyase (Glutathione-Forming), EC 2.5.1.18
   2,2-Dichloroacetaldehyde + GSH <-> S-(2,2-Dichloro-1-hydroxy)ethyl glutathione  (cytosol)
   Genes: abs:AZOBR_p1130155

12. 4,5-Dihydro-4-Hydroxy-5-S-Glutathionyl-Benzo[A]Pyrene Glutathione-Lyase (Epoxide-Forming), EC 2.5.1.18
   Benzo[a]pyrene-4,5-oxide + GSH <-> 4,5-Dihydro-4-hydroxy-5-S-glutathionyl-benzo[a]pyrene  (cytosol)
   Genes: abs:AZOBR_p1130155

13. 2-Bromoacetaldehyde:Glutathione S-(Formylmethyl)Transferase, EC 2.5.1.18
   2-Bromoacetaldehyde + GSH <-> HBr + S-(Formylmethyl)glutathione + H+  (cytosol)
   Genes: abs:AZOBR_p1130155

14. 1,2-Dibromoethane:Glutathione Ethylenetransferase, EC 2.5.1.18
   1,2-Dibromoethane + GSH <-> Glutathione episulfonium ion + H+ + 2 HBr  (cytosol)
   Genes: abs:AZOBR_p1130155

15. (1R)-Glutathionyl-(2R)-Hydroxy-1,2-Dihydronaphthalene Glutathione-Lyase (Epoxide-Forming), EC 2.5.1.18
   GSH + (1S,2R)-Naphthalene epoxide <-> (1R)-Glutathionyl-(2R)-hydroxy-1,2-dihydronaphthalene  (cytosol)
   Genes: abs:AZOBR_p1130155

16. 3,4-Dihydro-3-Hydroxy-4-S-Glutathionyl Bromobenzene Glutathione-Lyase (Epoxide-Forming), EC 2.5.1.18
   Bromobenzene-3,4-oxide + GSH <-> 3,4-Dihydro-3-hydroxy-4-S-glutathionyl bromobenzene  (cytosol)
   Genes: abs:AZOBR_p1130155

17. 1-Nitro-5-Glutathionyl-6-Hydroxy-5,6-Dihydronaphthalene Glutathione-Lyase (Epoxide-Forming), EC 2.5.1.18
   GSH + 1-Nitronaphthalene-5,6-oxide <-> 1-Nitro-5-glutathionyl-6-hydroxy-5,6-dihydronaphthalene  (cytosol)
   Genes: abs:AZOBR_p1130155

18. (1R)-Hydroxy-(2R)-Glutathionyl-1,2-Dihydronaphthalene Glutathione-Lyase (Epoxide-Forming), EC 2.5.1.18
   (1R,2S)-Naphthalene epoxide + GSH <-> (1R)-Hydroxy-(2R)-glutathionyl-1,2-dihydronaphthalene  (cytosol)
   Genes: abs:AZOBR_p1130155

19. 1-Nitro-7-Glutathionyl-8-Hydroxy-7,8-Dihydronaphthalene Glutathione-Lyase (Epoxide-Forming), EC 2.5.1.18
   GSH + 1-Nitronaphthalene-7,8-oxide <-> 1-Nitro-7-glutathionyl-8-hydroxy-7,8-dihydronaphthalene  (cytosol)
   Genes: abs:AZOBR_p1130155

20. Trichloroethanol:NAD+ oxidoreductase, EC 1.1.1.1
   Chloral hydrate + NADH + H+ <-> Trichloroethanol + H2O + NAD  (cytosol)
   Genes: gvg:HMPREF0421_20841